One subsystem of model_PCC7942_SER_SOLARIS (yazid-hoblos/SOLARIS), a genome-scale metabolic model of an organism or community that the file does not name: 5 reactions and 4 genes.
The model file names no subsystems; reactions are grouped by the subsystem or pathway that their identifiers have in BiGG, VMH, KEGG or MetaCyc, so a group may be only a fragment of its pathway.

reaction | equation | compartment | EC | gene rule | PMID
D-erythro-3-methylmalate: NAD oxidoreductase | NAD+ + D-erythro-3-Methylmalate => 2-Oxobutanoate + CO2 + NADH | cytosol | - | SYNPCC7942_RS07690 | -
2-aceto-2-hydroxybutanoate synthase (step 2) | 2-(alpha-Hydroxyethyl)thiamine diphosphate + 2-Oxobutanoate => (S)-2-Aceto-2-hydroxybutanoate + Thiamine diphosphate | cytosol | - | SYNPCC7942_RS00705 and SYNPCC7942_RS12365 | -
Ketol-acid reductoisomerase | (S)-2-Aceto-2-hydroxybutanoate => (R)-3-Hydroxy-3-methyl-2-oxopentanoate | cytosol | - | SYNPCC7942_RS07915 | -
Ketol-acid reductoisomerase, (R)-2,3-Dihydroxy-3-methylpentanoate forming | (R)-3-Hydroxy-3-methyl-2-oxopentanoate + H+ + NADPH => (R)-2,3-Dihydroxy-3-methylpentanoate + NADP+ | cytosol | - | SYNPCC7942_RS07915 | -
Acetolactate synthase (step 2) | 2-(alpha-Hydroxyethyl)thiamine diphosphate + Pyruvate => (S)-2-Acetolactate + Thiamine diphosphate | cytosol | - | SYNPCC7942_RS00705 and SYNPCC7942_RS12365 | -

Genes: SYNPCC7942_RS07915, SYNPCC7942_RS07690, SYNPCC7942_RS00705, SYNPCC7942_RS12365

Subsystem: Amino acid metabolism: Valine, Leucine and Isoleucine biosynthesis